One subsystem of Clostridium_sp_M62 (aitorres2/Analysis-of-Metabolic-Interactions-in-a-Synthetic-Consortium-Including-Butyrogenic-Gut-Microbes), a genome-scale metabolic model of an organism or community that the file does not name: 7 reactions and 3 genes.

1. L-Aspartate:2-oxoglutarate aminotransferase, EC 2.6.1.1
   2-Oxoglutarate + L-Aspartate <-> L-Glutamate + Oxaloacetate  (cytosol)
   Genes: contig_23_4476_5639 or contig_24_126444_125323 or contig_35_18967_17864
   KEGG R00355; MetaNetX MNXR96079

2. L-Phenylalanine:2-oxoglutarate aminotransferase, EC 2.6.1.1, 2.6.1.57, 2.6.1.27
   2-Oxoglutarate + L-Phenylalanine <-> L-Glutamate + Phenylpyruvate  (cytosol)
   Genes: contig_23_4476_5639 or contig_24_126444_125323 or contig_35_18967_17864
   MetaNetX MNXR102631

3. L-Tyrosine:2-oxoglutarate aminotransferase, EC 2.6.1.1
   2-Oxoglutarate + L-Tyrosine <-> L-Glutamate + p-hydroxyphenylpyruvate  (cytosol)
   Genes: contig_23_4476_5639 or contig_24_126444_125323 or contig_35_18967_17864
   KEGG R00734; MetaNetX MNXR105000

4. L-Cysteine:2-oxoglutarate aminotransferase, EC 2.6.1.1
   2-Oxoglutarate + L-Cysteine <-> L-Glutamate + Mercaptopyruvate  (cytosol)
   Genes: contig_23_4476_5639 or contig_24_126444_125323 or contig_35_18967_17864
   KEGG R00895, R00896; MetaNetX MNXR96990

5. L-Cysteate:2-oxoglutarate aminotransferase, EC 2.6.1.1
   2-Oxoglutarate + L-Cysteate <-> L-Glutamate + 3-Sulfopyruvate  (cytosol)
   Genes: contig_23_4476_5639 or contig_24_126444_125323 or contig_35_18967_17864
   KEGG R02433; MetaNetX MNXR95161

6. 3-Sulfino-L-alanine:2-oxoglutarate aminotransferase, EC 2.6.1.1
   2-Oxoglutarate + 3-Sulfinoalanine <-> L-Glutamate + 3-Sulfinopyruvate  (cytosol)
   Genes: contig_23_4476_5639 or contig_24_126444_125323 or contig_35_18967_17864
   KEGG R02619; MetaNetX MNXR107620

7. L-erythro-4-Hydroxyglutamate:2-oxoglutarate aminotransferase, EC 2.6.1.1
   2-Oxoglutarate + (2S,4R)-2-amino-4-hydroxypentanedioate <-> L-Glutamate + (2R)-2-hydroxy-4-oxopentanedioate  (cytosol)
   Genes: contig_23_4476_5639 or contig_24_126444_125323 or contig_35_18967_17864

Genes: contig_23_4476_5639, contig_24_126444_125323, contig_35_18967_17864

Subsystem: L-aspartate degradation II